Path2Models BMID000000142223: Glycerolipid metabolism
Organism: Streptococcus thermophilus MN-ZLW-002
5 reactions and 5 genes.
The model assigns no subsystems; reactions are grouped by the KEGG pathway of their KEGG reaction, so a group may be only a fragment of its pathway. Arrows are two-way because the pipeline did not curate directions.

reaction | equation | compartment | EC | gene rule | PMID
MNXR57071_i: UDPglucose:1,2-diacylglycerol 3-D-glucosyltransferase | H(+) + UDP + 3-D-Glucosyl-1,2-diacylglycerol <-> UDP-D-glucose(2-) + 1,2-diacyl-sn-glycerol | intracellular | 2.4.1.157 | Y1U_C0546 | -
MNXR1417_i: ATP:1,2-diacylglycerol 3-phosphotransferase | H(+) + a 1,2-diacylglycerol-3-phosphate + ADP <-> ATP + 1,2-diacyl-sn-glycerol | intracellular | 2.7.1.107 | Y1U_C0595 | -
MNXR4097_i: 1,2-diacyl-sn-glycerol 3-phosphate phosphohydrolase | 1,2-diacyl-sn-glycerol + phosphate <-> a 1,2-diacylglycerol-3-phosphate + H2O | intracellular | 3.1.3.4, 3.1.3.81 | Y1U_C0595 | -
MNXR7806_i: acyl-CoA:1-acyl-sn-glycerol-3-phosphate 2-O-acyltransferase | a 1,2-diacylglycerol-3-phosphate + CoA <-> 1-acyl-sn-glycerol 3-phosphate + acyl-CoA | intracellular | 2.3.1.51 | Y1U_C1457 | -
MNXR6027_i: acyl-CoA:sn-glycerol-3-phosphate 1-O-acyltransferase | CoA + 1-acyl-sn-glycerol 3-phosphate <-> acyl-CoA + sn-glycerol 3-phosphate(2-) | intracellular | 2.3.1.15 | Y1U_C0028 or Y1U_C0564 | -

Genes: Y1U_C0546, Y1U_C1457, Y1U_C0028, Y1U_C0564, Y1U_C0595